Cardiolipin Biosynthesis CL(22:5(7Z,10Z,13Z,16Z,19Z)/20:5(5Z,8Z,11Z,14Z,17Z)/20:2(11Z,14Z)/20:5(5Z,8Z,11Z,14Z,17Z)) (SMP0338459)

Organism: Mus musculus
Category: Metabolite Pathway / Metabolic

Description
Cardiolipin (CL) is an important component of the inner mitochondrial membrane where it constitutes about 20% of the total lipid composition. It is essential for the optimal function of numerous enzymes that are involved in mitochondrial energy metabolism (Wikipedia). Cardiolipin biosynthesis occurs mainly in the mitochondria, but there also exists an alternative synthesis route for CDP-diacylglycerol that takes place in the endoplasmic reticulum. This second route may supplement this pathway. All membrane-localized enzymes are coloured dark green in the image. First, dihydroxyacetone phosphate (or glycerone phosphate) from glycolysis is used by the cytosolic enzyme glycerol-3-phosphate dehydrogenase [NAD(+)] to synthesize sn-glycerol 3-phosphate. Second, the mitochondrial outer membrane enzyme glycerol-3-phosphate acyltransferase esterifies an acyl-group to the sn-1 position of sn-glycerol 3-phosphate to form 1-acyl-sn-glycerol 3-phosphate (lysophosphatidic acid or LPA). Third, the enzyme 1-acyl-sn-glycerol-3-phosphate acyltransferase converts LPA into phosphatidic acid (PA or 1,2-diacyl-sn-glycerol 3-phosphate) by esterifying an acyl-group to the sn-2 position of the glycerol backbone. PA is then transferred to the inner mitochondrial membrane to continue cardiolipin synthesis. Fourth, magnesium-dependent phosphatidate cytidylyltransferase catalyzes the conversion of PA into CDP-diacylglycerol. Fifth, CDP-diacylglycerol--glycerol-3-phosphate 3-phosphatidyltransferase synthesizes phosphatidylglycerophosphate (PGP). Sixth, phosphatidylglycerophosphatase and protein-tyrosine phosphatase dephosphorylates PGP to form phosphatidylglycerol (PG). Last, cardiolipin synthase catalyzes the synthesis of cardiolipin by transferring a phosphatidyl group from a second CDP-diacylglycerol to PG. It requires a divalent metal cation cofactor.

References
PMID 3027100, PMID 3755721, PMID 3015943, PMID 1721057, PMID 16682971, PMID 16141072